Vitamins and Cofactor Biosynthesis in Lactobacillus antri DSM 16041
Subsystem of EMBL GEMs Lactobacillus antri DSM 16041, a genome-scale metabolic model of Lactobacillus antri DSM 16041. It holds 4 reactions and 2 genes.
The model file names no subsystems; reactions are grouped by the subsystem or pathway that their identifiers have in BiGG, VMH, KEGG or MetaCyc, so a group may be only a fragment of its pathway.

- 4-Amino-5-hydroxymethyl-2-methylpyrimidine + CTP => 4-Amino-2-methyl-5-phosphomethylpyrimidine + CDP + H+ in the cytosol. Hydroxymethylpyrimidine kinase (CTP), encoded by WP_040458654.1.
- 4-Amino-5-hydroxymethyl-2-methylpyrimidine + UTP => 4-Amino-2-methyl-5-phosphomethylpyrimidine + H+ + UDP in the cytosol. Hydroxymethylpyrimidine kinase (UTP), encoded by WP_040458654.1.
- 4-Amino-5-hydroxymethyl-2-methylpyrimidine + GTP => 4-Amino-2-methyl-5-phosphomethylpyrimidine + GDP + H+ in the cytosol. Hydroxymethylpyrimidine kinase (GTP), encoded by WP_040458654.1.
- D-4'-Phosphopantothenate + CTP + L-Cysteine => N-((R)-4-Phosphopantothenoyl)-L-cysteine + CDP + H+ + Phosphate in the cytosol. Phosphopantothenate-cysteine ligase (EC 6.3.2.5), encoded by WP_007123386.1.